# Porphyrin metabolism - Wolbachia endosymbiont of Drosophila pseudotakahashii
KEGG pathway wev00860
Organism: Wolbachia endosymbiont of Drosophila pseudotakahashii (Prokaryotes > Bacteria > Alphaproteobacteria > Wolbachia)
The steps and any description are KEGG's general ones. This genome's genes are matched to them by orthology.
Class: Metabolism > Metabolism of cofactors and vitamins

Heme biosynthesis, plants and bacteria, glutamate => heme (module M00121, partly present):
(1) L-Glutamate => L-Glutamyl-tRNA(Glu). tRNA(Glu) + L-Glutamate + ATP <=> L-Glutamyl-tRNA(Glu) + Diphosphate + AMP (R05578, EC 6.1.1.17). Catalysed by glutamyl-tRNA synthetase: gltX (ONI09_03975), gltX (ONI09_02345).
(2) L-Glutamyl-tRNA(Glu) => (S)-4-Amino-5-oxopentanoate. Reaction R04109. No gene is listed for this step.
(3) (S)-4-Amino-5-oxopentanoate => 5-Aminolevulinate. Reaction R02272. No gene is listed for this step.
(4) 5-Aminolevulinate => Porphobilinogen. 2 5-Aminolevulinate <=> Porphobilinogen + 2 H2O (R00036, EC 4.2.1.24). Catalysed by porphobilinogen synthase: hemB (ONI09_05960).
(5) Porphobilinogen => Hydroxymethylbilane. 4 Porphobilinogen + H2O <=> Hydroxymethylbilane + 4 Ammonia (R00084, EC 2.5.1.61). Catalysed by hydroxymethylbilane synthase: hemC (ONI09_05125).
(6) Hydroxymethylbilane => Uroporphyrinogen III. Hydroxymethylbilane <=> Uroporphyrinogen III + H2O (R03165, EC 4.2.1.75). Catalysed by uroporphyrinogen-III synthase: ONI09_00965.
(7) Uroporphyrinogen III => Coproporphyrinogen III. Uroporphyrinogen III <=> Coproporphyrinogen III + 4 CO2 (R03197, EC 4.1.1.37). Catalysed by uroporphyrinogen decarboxylase: hemE (ONI09_01125).
(8) Coproporphyrinogen III => Protoporphyrinogen IX. Coproporphyrinogen III + Oxygen <=> Protoporphyrinogen IX + 2 CO2 + 2 H2O (R03220, EC 1.3.3.3). Catalysed by coproporphyrinogen III oxidase: hemF (ONI09_06275).
(9) Protoporphyrinogen IX => Protoporphyrin. Protoporphyrinogen IX + 3 Acceptor <=> Protoporphyrin + 3 Reduced acceptor (R12605, EC 1.3.99.-). Catalysed by protoporphyrinogen IX oxidase: hemJ (ONI09_04060).
(10) Protoporphyrin => Heme. Protoporphyrin + Fe2+ <=> Heme + 2 H+ (R00310, EC 4.98.1.1). Catalysed by protoporphyrin/coproporphyrin ferrochelatase: hemH (ONI09_00660).

Further reactions:
  Coproporphyrin III => Fe-coproporphyrin III. Fe-coproporphyrin III + 2 H+ <=> Coproporphyrin III + Fe2+ (R11329, EC 4.99.1.9). Catalysed by protoporphyrin/coproporphyrin ferrochelatase: hemH.
  Glycine => 5-Aminolevulinate. Succinyl-CoA + Glycine <=> 5-Aminolevulinate + CoA + CO2 (R00830, EC 2.3.1.37). Catalysed by 5-aminolevulinate synthase: hemA (ONI09_06575).
  Uroporphyrinogen I => Coproporphyrinogen I. Uroporphyrinogen I <=> Coproporphyrinogen I + 4 CO2 (R04972, EC 4.1.1.37). Catalysed by uroporphyrinogen decarboxylase: hemE.
  Fe2+ => Fe3+. Oxygen + 4 Fe2+ + 4 H+ <=> 4 Fe3+ + 2 H2O (R00078, EC 1.16.3.1). Catalysed by bacterioferritin: bfr (ONI09_06435).
  Heme => Heme O. Heme + H2O + trans,trans-Farnesyl diphosphate <=> Heme O + Diphosphate (R07411, EC 2.5.1.141). Catalysed by heme o synthase: ONI09_04645.
  Heme O => Heme A. Heme O + H2O + 2 Acceptor <=> Heme A + 2 Reduced acceptor (R07412, EC 1.17.99.9). Catalysed by heme a synthase: ONI09_03990.
